blankName (saracardoso/Metabolic_Models): Pantothenate and CoA biosynthesis
Organism: Homo sapiens
19 reactions and 15 genes.

1. MAR04715, EC 2.7.1.33, 2.7.1.34
   ATP + pantetheine -> ADP + H+ + phosphopantetheine  (mitochondria)
   Genes: PANK3 or PANK2 or PANK1 or PANK4
   Evidence: PMID 13163064, 15105273, 15659606
   KEGG R02971; MetaNetX MNXR95885 Closed in the default model.

2. MAR04734, EC 2.7.7.3
   ATP + H+ + phosphopantetheine -> dephospho-CoA + PPi  (mitochondria)
   Genes: COASY
   Evidence: PMID 11923312, 11994049, 13163064, 15893380
   KEGG R03035; MetaNetX MNXR95892 Closed in the default model.

3. MAR04058, EC 2.7.1.24
   ATP + dephospho-CoA -> ADP + CoA + H+  (mitochondria)
   Genes: COASY
   Evidence: PMID 11923312, 11994049, 13163064, 15893380
   KEGG R00130; MetaNetX MNXR97762 Closed in the default model.

4. MAR04731, EC 2.7.1.33
   (R)-4-phosphopantothenoyl-cysteine + ADP + H+ -> ATP + N-pantothenoylcysteine  (mitochondria)
   Genes: PANK3 or PANK2 or PANK1 or PANK4
   Evidence: PMID 10625688, 13630913, 15105273, 15659606, 16040613
   KEGG R04391; MetaNetX MNXR95866 Closed in the default model.

5. MAR04733, EC 4.1.1.36
   (R)-4-phosphopantothenoyl-cysteine + H+ -> CO2 + phosphopantetheine  (mitochondria)
   Genes: PPCDC
   Evidence: PMID 11923312, 13630913, 15893380, 4459135, 6061681
   Rhea 16794, 16793; KEGG R03269; MetaNetX MNXR103098 Closed in the default model.

6. MAR07731, EC 3.1.3.2
   CoA + H2O -> dephospho-CoA + Pi  (lysosome)
   Genes: ACP2
   MetaNetX MNXR101016

7. MAR03871, EC 2.7.1.24
   ATP + dephospho-CoA -> ADP + CoA + H+  (cytosol)
   Genes: COASY
   Evidence: PMID 11923312, 11994049, 13163064, 15893380
   KEGG R00130; MetaNetX MNXR97762

8. MAR04498, EC 3.1.4.14
   [ACP] + H2O -> apo-[ACP] + H+ + phosphopantetheine  (cytosol)
   Evidence: PMID 220505, 5671058
   KEGG R01623; MetaNetX MNXR107094, MNXR95411

9. MAR04500, EC 2.7.8.-
   apo-[ACP] + CoA -> [ACP] + H+ + PAP  (cytosol)
   Genes: AASDHPPT
   Evidence: PMID 12815048, 4561013
   KEGG R01625; MetaNetX MNXR107095, MNXR95403

10. MAR04727, EC 2.7.7.3
   ATP + H+ + phosphopantetheine <-> dephospho-CoA + PPi  (cytosol)
   Genes: COASY
   Evidence: PMID 11923312, 11994049, 13163064, 15893380
   KEGG R03035; MetaNetX MNXR95892

11. MAR04732, EC 3.6.1.9
   dephospho-CoA + H2O -> AMP + 2 H+ + phosphopantetheine  (cytosol)
   Genes: ENPP3 or ENPP1
   Evidence: PMID 11579996, 11946484
   KEGG R03036; MetaNetX MNXR97763 Closed in the default model.

12. MAR08792
   H2O + phosphopantetheine -> pantetheine + Pi  (cytosol)
   KEGG R10748; MetaNetX MNXR102343 Closed in the default model.

13. MAR04714, EC 2.7.1.33, 2.7.1.34
   ATP + pantetheine -> ADP + H+ + phosphopantetheine  (cytosol)
   Genes: PANK3 or PANK2 or PANK1 or PANK4
   Evidence: PMID 13163064, 15105273, 15659606
   KEGG R02971; MetaNetX MNXR95885 Closed in the default model.

14. MAR04717, EC 3.5.1.92
   H2O + pantetheine <-> cysteamine + pantothenate  (cytosol)
   Genes: VNN1 or VNN2
   Evidence: PMID 13163064
   KEGG R02973; MetaNetX MNXR103049

15. MAR04718, EC 2.7.1.33
   ATP + pantothenate -> ADP + D-4-phosphopantothenate + H+  (cytosol)
   Genes: PANK3 or PANK2 or PANK1 or PANK4
   Evidence: PMID 10625688, 11923312, 13630913, 15105273, 15659606, 15893380, 16040613, 17242360, 2995137, 2999132, 4337331, 7084227
   KEGG R03018; MetaNetX MNXR103050

16. MAR04723, EC 6.3.2.5
   CTP + cysteine + D-4-phosphopantothenate -> (R)-4-phosphopantothenoyl-cysteine + CMP + H+ + PPi  (cytosol)
   Genes: PPCS
   Evidence: PMID 11923312, 12906824, 15893380
   KEGG R04231; MetaNetX MNXR103119

17. MAR04725, EC 4.1.1.36
   (R)-4-phosphopantothenoyl-cysteine + H+ -> CO2 + phosphopantetheine  (cytosol)
   Genes: PPCDC
   Evidence: PMID 11923312, 13630913, 15893380, 4459135, 6061681
   Rhea 16794, 16793; KEGG R03269; MetaNetX MNXR103098

18. MAR04730, EC 2.7.1.33
   (R)-4-phosphopantothenoyl-cysteine + ADP + H+ <-> ATP + N-pantothenoylcysteine  (cytosol)
   Genes: PANK3 or PANK2 or PANK1 or PANK4
   Evidence: PMID 10625688, 13630913, 15105273, 15659606, 16040613
   KEGG R04391; MetaNetX MNXR95866

19. MAR04716, EC 4.1.1.30
   H+ + N-pantothenoylcysteine -> CO2 + pantetheine  (cytosol)
   Genes: GCDH or SYCE2
   Evidence: PMID 13163064
   KEGG R02972; MetaNetX MNXR103047